(31.3) Purine Nucleotides Degradation- purine deoxyribonucleosides degradation I in an organism or community that the file does not name
Subsystem of Model Exported from COBRA Toolbox (Porthmeus/MeMoMe), a genome-scale metabolic model of an organism or community that the file does not name. It holds 3 reactions.

reaction | equation | compartment | EC | gene rule | PMID
rxn01446: Deoxyguanosine:orthophosphate ribosyltransferase | Phosphate + Deoxyguanosine => Guanine + deoxyribose-1-phosphate | cytosol | 2.4.2.1, 2.4.2.4 | - | -
rxn01985: Deoxyinosine:orthophosphate ribosyltransferase | Phosphate + Deoxyinosine => HYXN + deoxyribose-1-phosphate | cytosol | 2.4.2.1, 2.4.2.4 | - | -
rxn01859: Deoxyadenosine:orthophosphate ribosyltransferase | Phosphate + Deoxyadenosine => Adenine + deoxyribose-1-phosphate | cytosol | 2.4.2.1 | - | -